One subsystem of SRR9205608.asm1 (Gibbons-Lab/2021_microbiome_course_data), a genome-scale metabolic model of an organism or community that the file does not name: 4 reactions and 1 gene.
The model file names no subsystems; reactions are grouped by the subsystem or pathway that their identifiers have in BiGG, VMH, KEGG or MetaCyc, so a group may be only a fragment of its pathway.

reaction | equation | compartment | EC | gene rule | PMID
Release of biotin across the basolatral membrane | Biotin [cytosol] ⇌ Biotin [extracellular space] | several | - | - | -
HAMt | Hydroxylamine [extracellular space] → Hydroxylamine [cytosol] | several | - | - | -
IBTOLt | Isobutanol [cytosol] → Isobutanol [extracellular space] | several | - | - | -
Inorganic phosphate exchange, diffusion | Phosphate [cytosol] → Phosphate [extracellular space] | several | - | k141_43_80 | -

Subsystem: Transport of unknown mechanism